1017.4 (emmamglass/PATHGENN): Phenylalanine, tyrosine and tryptophan biosynthesis
Organism: Capnocytophaga gingivalis
18 reactions and 19 genes.
The model file names no subsystems; reactions are grouped by the subsystem or pathway that their identifiers have in BiGG, VMH, KEGG or MetaCyc, so a group may be only a fragment of its pathway.
Gene identifiers with a prefix, such as cgh:CGC50_11030, appear to be sequence matches in KEGG and can belong to other species.

reaction | equation | compartment | EC | gene rule | PMID
rxn27110_c: Shikimate 5-Dehydrogenase | Shikimate + NADP <-> 3-Dehydroshikimate + NADPH + H+ | cytosol | 1.1.1.25, 1.1.1.282 | cgh:CGC50_11030 or ptp:RCA23_c30470 | -
rxn30580_c: 3-DEHYDROQUINATE-DEHYDRATASE-RXN | 5-Dehydroquinate <-> H2O + 3-Dehydroshikimate | cytosol | 4.2.1.10 | cgh:CGC50_05715 | -
rxn37694_c: L-arogenate:2-oxoglutarate aminotransferase | Pretyrosine + Oxaloacetate <-> L-Aspartate + Prephenate | cytosol | 2.6.1.57, 2.6.1.78 | mdv:C5Q96_00430 | -
rxn33078_c: Prephenate Dehydrogenase | NAD + Prephenate -> NADH + CO2 + p-hydroxyphenylpyruvate | cytosol | 1.3.1.12 | ful:C4N20_04690 | -
rxn01000_c: Prephenate Hydro-Lyase (Decarboxylating; Phenylpyruvate-Forming) | Prephenate + H+ -> H2O + CO2 + Phenylpyruvate | cytosol | 4.2.1.51, 4.2.1.91 | - | -
rxn38710_c: ATP:shikimate 3-phosphotransferase | ATP + Shikimate <-> ADP + H+ + 3-phosphoshikimate | cytosol | 2.7.1.71 | cgh:CGC50_11525 | -
rxn33166_c: 3-Phosphoshikimate 1-Carboxyvinyltransferase | 3-phosphoshikimate + Phosphoenolpyruvate -> 5-O--1-Carboxyvinyl-3-phosphoshikimate + Phosphate | cytosol | 2.5.1.19 | cgh:CGC50_06160 or rar:RIA_1481 or elt:FGE20_03965 | -
rxn32460_c: Chorismate Synthase | 5-O--1-Carboxyvinyl-3-phosphoshikimate -> Phosphate + Chorismate | cytosol | 4.2.3.5 | cgh:CGC50_01655 | -
rxn38043_c: ANS | L-Glutamine + Chorismate -> Pyruvate + L-Glutamate + H+ + Anthranilate | cytosol | 4.1.3.27 | cgh:CGC50_02745 or cgh:CGC50_02740 | -
rxn38274_c: ANPRT | Anthranilate + PRPP -> PPi + H+ + N-5-phosphoribosyl-anthranilate | cytosol | 2.4.2.18 | daa:AKL17_1428 or cgh:CGC50_02740 | -
rxn28082_c: Pra Isomerase | N-5-phosphoribosyl-anthranilate <-> 1-(2-carboxyphenylamino)-1-deoxyribulose 5-phosphate | cytosol | 5.3.1.24 | cgh:CGC50_02725 | -
rxn33706_c: 1-(2-Carboxyphenylamino)-1-deoxy-D-ribulose-5-phosphate | H+ + 1-(2-carboxyphenylamino)-1-deoxyribulose 5-phosphate -> Indoleglycerol phosphate + H2O + CO2 | cytosol | 4.1.1.48 | cgh:CGC50_02730 | -
rxn33281_c: (1S,2R)-1-C-(Indol-3-Yl)Glycerol 3-Phosphate D-Glyceraldehyde-3-Phosphate-Lyase | Indoleglycerol phosphate <-> indol + Glyceraldehyde3-phosphate | cytosol | 4.1.2.8, 4.2.1.20 | cgh:CGC50_02715 or cgh:CGC50_02720 | -
rxn30979_c: L-Serine hydro-lyase (adding indoleglycerol-phosphate) | L-Serine + indol -> L-Tryptophan + H2O | cytosol | 4.2.1.122, 4.2.1.20 | cgh:CGC50_02715 or cgh:CGC50_02720 | -
rxn32242_c: Chorismate Pyruvate-Lyase (Amino-Accepting; Anthranilate-Forming) | NH3 + Chorismate -> H2O + Pyruvate + H+ + Anthranilate | cytosol | 4.1.3.27 | cgh:CGC50_02745 or cgh:CGC50_02740 | -
rxn33299_c: Chorismate Mutase | Chorismate -> Prephenate | cytosol | 5.4.99.5 | cgh:CGC50_06870 | -
rxn30366_c: 2-Deoxy-D-Arabino-Heptulosonate 7-Phosphate Synthetase, Mitochondrial | H2O + Phosphoenolpyruvate + D-Erythrose4-phosphate -> Phosphate + DAHP | cytosol | 2.5.1.54, 4.1.2.15 | - | -
rxn32559_c: 3-Dehydroquinate-Synthase-Rxn.D | DAHP -> 5-Dehydroquinate + Phosphate | cytosol | 4.2.3.4 | cgh:CGC50_00375 | -

Genes: cgh:CGC50_11030, ptp:RCA23_c30470, cgh:CGC50_06160, rar:RIA_1481, elt:FGE20_03965, cgh:CGC50_02745, cgh:CGC50_02740, cgh:CGC50_02725, cgh:CGC50_02730, cgh:CGC50_02715, cgh:CGC50_02720, cgh:CGC50_01655, cgh:CGC50_06870, mdv:C5Q96_00430, daa:AKL17_1428, cgh:CGC50_11525, cgh:CGC50_00375, ful:C4N20_04690, cgh:CGC50_05715